Propanoate metabolism in Salmonella enterica subsp enterica serovar Enteritidis str 648901 6 18
Subsystem of AGORA2 Salmonella enterica subsp enterica serovar Enteritidis str 648901 6 18, a genome-scale metabolic model of Salmonella enterica subsp enterica serovar Enteritidis str 648901 6 18, version 2.01. It holds 16 reactions and 37 genes.

reaction | equation | compartment | EC | gene rule | PMID
S Propane 1 2 diol dehydratase | (S)-propane-1,2-diol → H2O + Propanal | cytosol | 4.2.1.28 | (SEEE1616_RS33085 or WP_001256896.1) or (WP_001090597.1 or SEEE1616_RS33095) or (WP_000405052.1 or SEEE1616_RS33090) | -
2-Hydroxybutyrate:NAD+ Oxidoreductase | 2-Hydroxybutyrate + NAD+ ⇌ 2-Oxobutanoate + H+ + NADH | cytosol | 1.1.1.27 | SEEE1616_RS30415 | -
2-Oxobutanoate formate lyase | 2-Oxobutanoate + CoA → Formate + Propanoyl-CoA | cytosol | 2.3.1.54 | (SEEE1616_RS35780 or SEEE1616_RS40185 or SEEE1616_RS38300 or SEEE1616_RS27305) or SEEE1616_RS35780 | -
2-Methylcitrate Synthase | H2O + Oxaloacetate + Propanoyl-CoA → 2-methylcitrate(3-) + CoA + H+ | cytosol | 2.3.3.5 | (WP_000132748.1 or SEEE1616_RS32390) or SEEE1616_RS46375 | -
2-methylcitrate dehydratase | 2-methylcitrate(3-) → (Z)-but-2-ene-1,2,3-tricarboxylate + H2O | cytosol | 4.2.1.79 | SEEE1616_RS32385 or WP_001272703.1 | -
2-methylisocitrate dehydratase | (Z)-but-2-ene-1,2,3-tricarboxylate + H2O → (2S,3R)-3-hydroxybutane-1,2,3-tricarboxylate | cytosol | 4.2.1.99 | - | -
methylisocitrate lyase | (2S,3R)-3-hydroxybutane-1,2,3-tricarboxylate ⇌ Pyruvate + Succinate | cytosol | 4.1.3.30 | WP_000052230.1 or SEEE1616_RS32395 | -
Malonyl CoA pyruvate carboxytransferase | Malonyl-CoA + Pyruvate ⇌ Acetyl-CoA + Oxaloacetate | cytosol | - | SEEE1616_RS45210 | -
S 2 Methyl 3 oxopropanoyl CoA pyruvate carboxyltransferase | (S)-methylmalonyl-CoA(5-) + Pyruvate ⇌ Oxaloacetate + Propanoyl-CoA | cytosol | - | SEEE1616_RS45210 | -
Phosphate acetyltransferase | phosphate + Propanoyl-CoA → CoA + Propanoyl phosphate | cytosol | 2.3.1.8 | SEEE1616_RS44315 or WP_000582935.1 or WP_000086692.1 | -
Propionate kinase | ADP + Propanoyl phosphate ⇌ ATP + Propionate | cytosol | 2.7.2.1 | (SEEE1616_RS35775 or SEEE1616_RS44320 or WP_000095689.1) or (SEEE1616_RS35775 or WP_000120647.1) or SEEE1616_RS33165 or (SEEE1616_RS35775 or WP_000120647.1) | -
Acetate Coenzyme A Ligase (ADP-Forming) | ATP + CoA + Propionate → ADP + phosphate + Propanoyl-CoA | cytosol | 6.2.1.13 | (WP_000083871.1 or SEEE1616_RS46025) and (WP_000010206.1 or SEEE1616_RS32380) | -
Acetyl Coenzyme A Synthase (Propionate) | ATP + CoA + Propionate → AMP + Propanoyl-CoA + Diphosphate | cytosol | 6.2.1.17 | WP_000010206.1 or SEEE1616_RS32380 | -
3-Hydroxypropionate Dehydrogenase | 3-hydroxypropionate + NAD+ ⇌ H+ + 3-oxopropanoate + NADH | cytosol | 1.1.1.59 | SEEE1616_RS26130 | -
3-Oxopropanoate:NADP+ oxidoreductase (decarboxylating, CoA-acetylating) | CoA + 3-oxopropanoate + NADP+ ⇌ H+ + Malonyl-CoA + NADPH | cytosol | - | WP_000799940.1 or WP_001289141.1 or SEEE1616_RS33490 | -
Acetoacetyl Coenzyme A:Acetate Coa-Transferase | Acetoacetate + ATP + CoA → Acetoacetyl-CoA + AMP + Diphosphate | cytosol | 6.2.1.16 | (SEEE1616_RS26490 or WP_000758418.1) and unknown gene | -

Genes: SEEE1616_RS33085, WP_001256896.1, WP_001090597.1, SEEE1616_RS33095, WP_000405052.1, SEEE1616_RS33090, SEEE1616_RS30415, SEEE1616_RS26130, SEEE1616_RS26490, WP_000758418.1, WP_000083871.1, SEEE1616_RS46025, WP_000010206.1, SEEE1616_RS32380, SEEE1616_RS45210, SEEE1616_RS32385, WP_001272703.1, WP_000052230.1, SEEE1616_RS32395, WP_000132748.1, SEEE1616_RS32390, SEEE1616_RS46375, WP_000799940.1, WP_001289141.1, SEEE1616_RS33490, SEEE1616_RS35780, SEEE1616_RS40185, SEEE1616_RS38300, SEEE1616_RS27305, SEEE1616_RS35775, SEEE1616_RS44320, WP_000095689.1, WP_000120647.1, SEEE1616_RS33165, SEEE1616_RS44315, WP_000582935.1, WP_000086692.1